Gut microbiome atlas model msp_0016: Terpenoid backbone biosynthesis
Organism: Bacteroides plebeius (metagenomic species pangenome msp_0016)
16 reactions.
The model file names no subsystems; reactions are grouped by the subsystem or pathway that their identifiers have in BiGG, VMH, KEGG or MetaCyc, so a group may be only a fragment of its pathway.

1. (R)-Mevalonate:NAD+ oxidoreductase (CoA-acetylating), EC 1.1.1.88
   2 NAD + CoA + Mevalonic acid <-> 2 NADH + 2 H+ + HMG-CoA  (cytosol)

2. ATP:(R)-5-phosphomevalonate phosphotransferase, EC 2.7.4.2
   ATP + 5-phosphomevalonate <-> ADP + 5-diphosphomevalonate  (cytosol)

3. ATP:(R)-5-diphosphomevalonate carboxy-lyase (dehydrating), EC 4.1.1.33
   ATP + 5-diphosphomevalonate -> ADP + Phosphate + CO2 + Isopentenyldiphosphate  (cytosol)

4. Isopentenyl-diphosphate delta3-delta2-isomerase, EC 5.3.3.2
   Isopentenyldiphosphate <-> DMAPP  (cytosol)

5. Dimethylallyl-diphosphate:isopentenyl-diphosphate, EC 2.5.1.1, 2.5.1.10, 2.5.1.29
   Isopentenyldiphosphate + DMAPP -> PPi + Geranyldiphosphate  (cytosol)

6. Geranyl-diphosphate:isopentenyl-diphosphate geranyltrans-transferase, EC 2.5.1.1, 2.5.1.10, 2.5.1.29
   Isopentenyldiphosphate + Geranyldiphosphate -> PPi + Farnesyldiphosphate  (cytosol)

7. trans,trans-Farnesyl-diphosphate:isopentenyl-diphosphate, EC 2.5.1.29
   Isopentenyldiphosphate + Farnesyldiphosphate -> PPi + Geranylgeranyl diphosphate  (cytosol)

8. Hexaprenyl-pyrophosphate-synthase, EC 2.5.1.83
   3 Isopentenyldiphosphate + Farnesyldiphosphate -> 3 PPi + all-trans-Hexaprenyl diphosphate  (cytosol)

9. di-trans,poly-cis-Decaprenyl-diphosphate:isopentenyl-diphosphate, EC 2.5.1.31
   7 Isopentenyldiphosphate + trans,trans,cis-Geranylgeranyl diphosphate -> 7 PPi + Bactoprenyl diphosphate  (cytosol)

10. CTP: 2-C-Methyl-D-erythritol 4-phosphate cytidylyltransferase, EC 2.7.7.60
   CTP + 2-C-methyl-D-erythritol4-phosphate <-> PPi + 4--cytidine5-diphospho-2-C-methyl-D-erythritol  (cytosol)

11. ATP: 4-(Cytidine 5'-diphospho)-2-C-methyl-D-erythritol, EC 2.7.1.148
   ATP + 4--cytidine5-diphospho-2-C-methyl-D-erythritol <-> ADP + 2-phospho-4--cytidine5-diphospho-2-C-methyl-D-erythritol  (cytosol)

12. 2-Phospho-4-(cytidine 5'-diphospho)-2-C-methyl-D-erythritol, EC 4.6.1.12
   CMP + 2-C-methyl-D-erythritol2-4-cyclodiphosphate -> 2-phospho-4--cytidine5-diphospho-2-C-methyl-D-erythritol  (cytosol)

13. 1-Deoxy-D-xylulose-5-phosphate isomeroreductase, EC 1.1.1.267
   NADP + 2-C-methyl-D-erythritol4-phosphate <-> NADPH + H+ + 1-deoxy-D-xylulose5-phosphate  (cytosol)

14. (E)-4-hydroxy-3-methylbut-2-en-1-yl-diphosphate:oxidized ferredoxinoxidoreductase (hydrating), EC 1.17.7.1
   2-C-methyl-D-erythritol2-4-cyclodiphosphate + 2 Reducedferredoxin <-> H2O + 1-Hydroxy-2-methyl-2-butenyl 4-diphosphate + 2 Oxidizedferredoxin  (cytosol)

15. isopentenyl-diphosphate:NAD(P)+ oxidoreductase, EC 1.17.1.2
   NADPH + H+ + 1-Hydroxy-2-methyl-2-butenyl 4-diphosphate -> H2O + NADP + Isopentenyldiphosphate  (cytosol)

16. 1-hydroxy-2-methyl-2-(E)-butenyl 4-diphosphate reductase (dmpp), EC 1.17.1.2
   NADH + H+ + 1-Hydroxy-2-methyl-2-butenyl 4-diphosphate -> H2O + NAD + DMAPP  (cytosol)